One subsystem of Lactobacillus casei ATCC 334 (Tjmoutinho/Lactobacillus), a genome-scale metabolic model of Lacticaseibacillus paracasei ATCC 334: 3 reactions and 3 genes.
The model file names no subsystems; reactions are grouped by the subsystem or pathway that their identifiers have in BiGG, VMH, KEGG or MetaCyc, so a group may be only a fragment of its pathway.

1. glutamate racemase, EC 5.1.1.3
   L-Glutamate ⇌ D-Glutamate  (cytosol)
   Genes: 321967_._11_._peg_._800 or 321967_._11_._peg_._122

2. UDP-N-acetylmuramoyl-L-alanine:D-glutamate ligase(ADP-forming), EC 6.3.2.9
   ATP + D-Glutamate + UDP-N-acetylmuramoyl-L-alanine → ADP + Phosphate + H+ + UDP-N-acetylmuramoyl-L-alanyl-D-glutamate  (cytosol)
   Genes: 321967_._11_._peg_._1247

3. UDP-N-acetylmuramate:L-alanine ligase (ADP-forming), EC 6.3.2.8
   ATP + L-Alanine + UDP-MurNAc → ADP + Phosphate + H+ + UDP-N-acetylmuramoyl-L-alanine  (cytosol)

Genes: 321967_._11_._peg_._1247, 321967_._11_._peg_._800, 321967_._11_._peg_._122

Subsystem: D-Glutamine and D-glutamate metabolism